Fatty acid elongation in an organism or community that the file does not name
Subsystem of iAN1128_sucrose (SBGlab/PROMICON), a genome-scale metabolic model of an organism or community that the file does not name. It holds 18 reactions and 25 genes.
The model file names no subsystems; reactions are grouped by the subsystem or pathway that their identifiers have in BiGG, VMH, KEGG or MetaCyc, so a group may be only a fragment of its pathway.

- NAD + (S)-3-Hydroxytetradecanoyl-CoA <-> NADH + 3-Oxotetradecanoyl-CoA + H in the cytosol. (S)-3-Hydroxytetradecanoyl-CoANAD+ oxidoreductase, encoded by RPA0818 or RPA3717.
- Acetyl-CoA + Lauroyl-CoA <-> CoA + 3-Oxotetradecanoyl-CoA in the cytosol. Lauroyl-CoAacetyl-CoA C-acyltransferase, encoded by RPA0531 or RPA0817 or RPA1703 or RPA1756 or RPA2304 or RPA3194 or RPA3462 or RPA3466 or RPA3715 or RPA4346.
- NAD + (S)-3-Hydroxyhexadecanoyl-CoA <-> NADH + 3-Oxopalmitoyl-CoA + H in the cytosol. (S)-3-Hydroxyhexadecanoyl-CoANAD+ oxidoreductase, encoded by RPA0818 or RPA3717.
- Acetyl-CoA + Tetradecanoyl-CoA <-> CoA + 3-Oxopalmitoyl-CoA in the cytosol. myristoyl-CoAacetylCoA C-myristoyltransferase, encoded by RPA0531 or RPA0817 or RPA1703 or RPA1756 or RPA2304 or RPA3194 or RPA3462 or RPA3466 or RPA3715 or RPA4346.
- NAD + (S)-Hydroxyoctanoyl-CoA <-> NADH + 3-Oxooctanoyl-CoA + H in the cytosol. (S)-Hydroxyoctanoyl-CoANAD+ oxidoreductase, encoded by RPA0818 or RPA3717.
- Acetyl-CoA + Hexanoyl-CoA <-> CoA + 3-Oxooctanoyl-CoA in the cytosol. Hexanoyl-CoAacetyl-CoA C-acyltransferase, encoded by RPA0531 or RPA0817 or RPA1703 or RPA1756 or RPA2304 or RPA3194 or RPA3462 or RPA3466 or RPA3715 or RPA4346.
- NAD + (S)-3-Hydroxydodecanoyl-CoA <-> NADH + 3-Oxododecanoyl-CoA + H in the cytosol. (S)-3-Hydroxydodecanoyl-CoANAD+ oxidoreductase, encoded by RPA0818 or RPA3717.
- Acetyl-CoA + Decanoyl-CoA <-> CoA + 3-Oxododecanoyl-CoA in the cytosol. Decanoyl-CoAacetyl-CoA C-acyltransferase, encoded by RPA0531 or RPA0817 or RPA1703 or RPA1756 or RPA2304 or RPA3194 or RPA3462 or RPA3466 or RPA3715 or RPA4346.
- NAD + (S)-Hydroxydecanoyl-CoA <-> NADH + 3-Oxodecanoyl-CoA + H in the cytosol. (S)-Hydroxydecanoyl-CoANAD+ oxidoreductase, encoded by RPA0818 or RPA3717.
- Acetyl-CoA + Octanoyl-CoA <-> CoA + 3-Oxodecanoyl-CoA in the cytosol. Octanoyl-CoAacetyl-CoA C-acyltransferase, encoded by RPA0531 or RPA0817 or RPA1703 or RPA1756 or RPA2304 or RPA3194 or RPA3462 or RPA3466 or RPA3715 or RPA4346.
- NAD + (S)-Hydroxyhexanoyl-CoA <-> NADH + 3-Oxohexanoyl-CoA + H in the cytosol. (S)-Hydroxyhexanoyl-CoANAD+ oxidoreductase, encoded by RPA0818 or RPA3717.
- Acetyl-CoA + Butanoyl-CoA <-> CoA + 3-Oxohexanoyl-CoA in the cytosol. Acetyl-CoAacetyl-CoA C-acetyltransferase, encoded by RPA0531 or RPA0817 or RPA1703 or RPA1756 or RPA2304 or RPA3194 or RPA3462 or RPA3466 or RPA3715 or RPA4346.
- (S)-Hydroxyoctanoyl-CoA <-> trans-Oct-2-enoyl-CoA + H2O in the cytosol. (S)-Hydroxyoctanoyl-CoA hydro-lyase, encoded by RPA0383 or RPA0462 or RPA0484 or RPA0957 or RPA1238 or RPA1411 or RPA1758 or RPA1761 or RPA1811 or RPA2316 or RPA3305 or RPA3795 or RPA4321.
- (S)-3-Hydroxytetradecanoyl-CoA <-> trans-Tetradec-2-enoyl-CoA + H2O in the cytosol. (S)-3-Hydroxytetradecanoyl-CoA hydro-lyase, encoded by RPA0383 or RPA0462 or RPA0484 or RPA0957 or RPA1238 or RPA1411 or RPA1758 or RPA1761 or RPA1811 or RPA2316 or RPA3305 or RPA3795 or RPA4321.
- (S)-Hydroxyhexanoyl-CoA <-> trans-Hex-2-enoyl-CoA + H2O in the cytosol. (S)-Hydroxyhexanoyl-CoA hydro-lyase, encoded by RPA0383 or RPA0462 or RPA0484 or RPA0957 or RPA1238 or RPA1411 or RPA1758 or RPA1761 or RPA1811 or RPA2316 or RPA3305 or RPA3795 or RPA4321.
- (S)-Hydroxydecanoyl-CoA <-> trans-Dec-2-enoyl-CoA + H2O in the cytosol. (S)-Hydroxydecanoyl-CoA hydro-lyase, encoded by RPA0383 or RPA0462 or RPA0484 or RPA0957 or RPA1238 or RPA1411 or RPA1758 or RPA1761 or RPA1811 or RPA2316 or RPA3305 or RPA3795 or RPA4321.
- (S)-3-Hydroxyhexadecanoyl-CoA <-> trans-Hexadec-2-enoyl-CoA + H2O in the cytosol. (S)-3-Hydroxyhexadecanoyl-CoA hydro-lyase, encoded by RPA0383 or RPA0462 or RPA0484 or RPA0957 or RPA1238 or RPA1411 or RPA1758 or RPA1761 or RPA1811 or RPA2316 or RPA3305 or RPA3795 or RPA4321.
- (S)-3-Hydroxydodecanoyl-CoA <-> 2-trans-Dodecenoyl-CoA + H2O in the cytosol. (S)-3-Hydroxydodecanoyl-CoA hydro-lyase, encoded by RPA0383 or RPA0462 or RPA0484 or RPA0957 or RPA1238 or RPA1411 or RPA1758 or RPA1761 or RPA1811 or RPA2316 or RPA3305 or RPA3795 or RPA4321.